Edwardsiella_ictaluri_Metacyc (JunGeng/Microbiota-D3): L-cysteine biosynthesis IX (Trichomonas vaginalis)
Organism: Edwardsiella ictaluri
3 reactions and 3 genes.

reaction | equation | compartment | EC | gene rule | PMID
O-phosphoserine sulfhydrylase | 3-phospho-L-serine + hydrogen sulfide => L-cysteine + phosphate | system | 2.5.1.65 | DB741_RS08610 [WP_015871219.1] | -
phosphoserine transaminase;phosphoserine aminotransferase;3-phosphoserine aminotransferase | 2-oxoglutarate + 3-phospho-L-serine <=> 3-phosphooxypyruvate + L-glutamate | system | 2.6.1.52 | serC [WP_015871743.1] | -
D-3-phosphoglycerate dehydrogenase | 3-phospho-D-glycerate + NAD+ <=> 3-phosphooxypyruvate + NADH + H+ | system | 1.1.1.95 | serA [WP_015872571.1] | -

Genes: DB741_RS08610, serC, serA